2702.165 (emmamglass/Gardnerella_Pangenome): Aminobenzoate degradation
Organism: Gardnerella vaginalis
3 reactions and 3 genes.
The model file names no subsystems; reactions are grouped by the subsystem or pathway that their identifiers have in BiGG, VMH, KEGG or MetaCyc, so a group may be only a fragment of its pathway.
The model names genes by KEGG entries, such as vei:Veis_0353. These are probably homologs, not this organism's own genes.

- Benzamide + H2O => Benzoate + NH3 in the cytosol. Acylamide aminohydrolase (EC 3.5.1.4), encoded by vei:Veis_0353 or lagg:B0E33_10030.
- Nitrobenzol + NADPH + H+ <=> Nitrosobenzene + H2O + NADP in the cytosol. nitrosobenzene:NADP+ oxidoreductase (EC 1.7.1.-), encoded by ag:AAK26512.
- NADPH + H+ + Nitrosobenzene <=> N-Hydroxyarylamine + NADP in the cytosol. hydroxylaminobenzene:NADP+ oxidoreductase (EC 1.7.1.-), encoded by ag:AAK26512.